One subsystem of AGORA2 Staphylococcus aureus M1061, a genome-scale metabolic model of Staphylococcus aureus M1061, version 2.01: 4 reactions and 5 genes.

1. 8-amino-7-oxononanoate synthase, EC 2.3.1.47
   L-alanine + proton + Pimeloyl-CoA <-> 8-Amino-7-oxononanoate + Carbon dioxide + Coenzyme A  (cytosol)

2. adenosylmethionine-8-amino-7-oxononanoate transaminase, EC 2.6.1.62
   8-Amino-7-oxononanoate + S-Adenosyl-L-methionine <-> S-Adenosyl-4-methylthio-2-oxobutanoate + 7,8-Diaminononanoate  (cytosol)
   Genes: 1169261.3.262.peg

3. biotin-carboxyl-carrier-protein:carbon-dioxide ligase (ADP-forming)
   Holocarboxylase (biotin covalent bound to Lys residue of apoC) + ATP + Bicarbonate -> ADP + Carboxybiotin-carboxyl-carrier protein + proton + hydrogenphosphate  (cytosol)
   Genes: WUW_RS14675 and WUW_RS14325 and WUW_RS14670 and unknown gene

4. Biotin synthase, EC 2.8.1.6
   S-Adenosyl-L-methionine + Dethiobiotin + Sulfur -> Biotin + 5-Deoxyadenosine + proton + L-methionine  (cytosol)
   Genes: 1169261.3.261.peg

Subsystem: Biotin metabolism